De Novo Triacylglycerol Biosynthesis TG(8:0/a-25:0/i-22:0) (SMP0037515, PW038418)

Organism: Homo sapiens
Category: Metabolic

Description
A triglyceride (TG, triacylglycerol, TAG, or triacylglyceride) is an ester derived from glycerol and three fatty acids. Triglycerides are the main constituents of body fat in humans and other animals, as well as vegetable fat. They are also present in the blood to enable the bidirectional transference of adipose fat and blood glucose from the liver, and are a major component of human skin oils. (Wikipedia) De novo biosynthesis of triglycerides is also known as the phosphatidic acid pathway, and it is mainly associated with the liver and adipose tissue. All membrane-localized enzymes are coloured dark green in the image. First, dihydroxyacetone phosphate (or glycerone phosphate) from glycolysis is used by the cytosolic enzyme glycerol-3-phosphate dehydrogenase [NAD(+)] to synthesize sn-glycerol 3-phosphate. Second, the mitochondrial outer membrane enzyme glycerol-3-phosphate acyltransferase esterifies an acyl-group to the sn-1 position of sn-glycerol 3-phosphate to form 1-acyl-sn-glycerol 3-phosphate (lysophosphatidic acid or LPA). The next three steps are localized to the endoplasmic reticulum membrane. The enzyme 1-acyl-sn-glycerol-3-phosphate acyltransferase converts LPA into phosphatidic acid (1,2-diacyl-sn-glycerol 3-phosphate) by esterifying an acyl-group to the sn-2 position of the glycerol backbone. Next, magnesium-dependent phosphatidate phosphatase catalyzes the conversion of phosphatidic acid into diacylglycerol. Last, the enzyme diacylglycerol O-acyltransferase synthesizes triacylglycerol from diacylglycerol and a fatty acyl-CoA.

Reactions
1. NADH + Dihydroxyacetone phosphate + Hydrogen Ion => NAD + Glycerol 3-phosphate; catalyst: Glycerol-3-phosphate dehydrogenase [NAD(+)], cytoplasmic (GPD1)
2. Octanoyl-CoA + Glycerol 3-phosphate => Coenzyme A + LPA(8:0/0:0); catalyst: Glycerol-3-phosphate acyltransferase 1, mitochondrial (GPAM)
3. LPA(8:0/0:0) + Anteisopentacosanoyl-CoA => Coenzyme A + PA(8:0/a-25:0); catalyst: 1-acyl-sn-glycerol-3-phosphate acyltransferase alpha (AGPAT1)
4. PA(8:0/a-25:0) + Water => DG(8:0/a-25:0/0:0) + Phosphate; catalyst: Phosphatidate phosphatase LPIN1 (LPIN1)
5. DG(8:0/a-25:0/0:0) + Isodocosanoyl-CoA => Coenzyme A + TG(8:0/a-25:0/i-22:0); catalyst: Diacylglycerol O-acyltransferase 1 (DGAT1)

Linked pathways
Glycolysis via Dihydroxyacetone phosphate

Proteins
Glycerol-3-phosphate acyltransferase 1, mitochondrial (GPAM, Q9HCL2); Glycerol-3-phosphate dehydrogenase [NAD(+)], cytoplasmic (GPD1, P21695); 1-acyl-sn-glycerol-3-phosphate acyltransferase alpha (AGPAT1, Q99943); Diacylglycerol O-acyltransferase 1 (DGAT1, O75907); Phosphatidate phosphatase LPIN1 (LPIN1, Q14693)

Metabolites
Anteisopentacosanoyl-CoA; Coenzyme A; DG(8:0/a-25:0/0:0); Dihydroxyacetone phosphate; Glycerol 3-phosphate; Hydrogen Ion; Isodocosanoyl-CoA; LPA(8:0/0:0); NAD; NADH; Octanoyl-CoA; PA(8:0/a-25:0); Phosphate; TG(8:0/a-25:0/i-22:0); Water

References
PMID 18238778, PMID 21873652, PMID 16214399, PMID 8944226, PMID 24549054, PMID 7772607, PMID 14702039, PMID 17974005